Terpenoid backbone biosynthesis in Rickettsia rhipicephali (strain 3-7-female6-CWPP)
Subsystem of Path2Models BMID000000140773, a genome-scale metabolic model of Rickettsia rhipicephali (strain 3-7-female6-CWPP). It holds 3 reactions and 3 genes.
The model assigns no subsystems; reactions are grouped by the KEGG pathway of their KEGG reaction, so a group may be only a fragment of its pathway. Arrows are two-way because the pipeline did not curate directions.

1. Isopentenyl-diphosphate delta3-delta2-isomerase, EC 5.3.3.2
   Dimethylallyl diphosphate <-> Isopentenyl diphosphate  (intracellular)
   Genes: MCC_04660

2. (2E,6E)-farnesyl-diphosphate:isopentenyl-diphosphate cistransferase (adding 8 isopentenyl units), EC 2.5.1.31
   Farnesyl diphosphate + 8 Isopentenyl diphosphate <-> 8 diphosphate(3-) + Undecaprenyl diphosphate  (intracellular)
   Genes: MCC_03865

3. (2E,6E)-farnesyl-diphosphate:isopentenyl-diphosphate farnesyltranstransferase (adding 5 isopentenyl units), EC 2.5.1.90
   Farnesyl diphosphate + 5 Isopentenyl diphosphate <-> 5 diphosphate(3-) + all-trans-Octaprenyl diphosphate  (intracellular)
   Genes: MCC_05005

Genes: MCC_04660, MCC_03865, MCC_05005